Lactobacillus brevis TMW 1.465 (Tjmoutinho/Lactobacillus): Benzoate degradation
Organism: Levilactobacillus brevis
4 reactions and 4 genes.
The model file names no subsystems; reactions are grouped by the subsystem or pathway that their identifiers have in BiGG, VMH, KEGG or MetaCyc, so a group may be only a fragment of its pathway.

- NADP + (S)-3-Hydroxybutyryl-CoA <=> NADPH + H+ + Acetoacetyl-CoA in the cytosol. (S)-3-Hydroxybutanoyl-CoA:NADP+ oxidoreductase (EC 1.1.1.157), encoded by 1580__SBML_DOT5SBML_DOT__peg_._1477 or 1580__SBML_DOT5SBML_DOT__peg_._1477.
- H+ + 4-Carboxymuconolactone => CO2 + 3-oxoadipate-enol-lactone in the cytosol. 4-Carboxymuconolactone carboxy-lyase (EC 4.1.1.44), encoded by 1580__SBML_DOT5SBML_DOT__peg_._532 or 1580__SBML_DOT5SBML_DOT__peg_._533.
- 2-Hydroxymuconate => 4-Oxalocrotonate in the cytosol. 4-oxalocrotonate tautomerase (EC 5.3.2.-, 5.3.2.6), encoded by 1580__SBML_DOT5SBML_DOT__peg_._33.
- H2O + NADP + CO2 + Quinol => NADPH + O2 + 2 H+ + 4-Hydroxybenzoate in the cytosol. 4-hydroxybenzoate,NADPH:oxygen oxidoreductase (1-hydroxylating, decarboxylating) (EC 1.14.13.64), no gene assigned.